One subsystem of phaeogem Ectocarpus sp3 FEMALE, a genome-scale metabolic model of Ectocarpus: 3 reactions and 11 genes.

1. Kynurenine 3-monooxygenase
   L-kynurenine + dioxygen + NADPH + H+ -> 3-hydroxy-L-kynurenine + H2O + NADP+  (cytosol)
   Genes: (Ecto_sp3_F_contig8416_16607_1) or (Ecto_sp3_F_contig18067_5117_1) or (Ecto_sp3_F_contig6119_14120_1) or (Ecto_sp3_F_contig10743_700_1) or (Ecto_sp3_F_contig403_10832_1 and Ecto_sp3_F_contig15161_3622_1) or (Ecto_sp3_F_contig11114_987_1) or (Ecto_sp3_F_contig16392_4307_1) or (Ecto_sp3_F_contig10875_793_1) or (Ecto_sp3_F_contig15161_3622_1) or (Ecto_sp3_F_contig403_10832_1) or (Ecto_sp3_F_contig18067_5117_1 and Ecto_sp3_F_contig10875_793_1 and Ecto_sp3_F_contig8416_16607_1) or (Ecto_sp3_F_contig11970_1607_1 and Ecto_sp3_F_contig10743_700_1) or (Ecto_sp3_F_contig18067_5117_1 and Ecto_sp3_F_contig10875_793_1) or (Ecto_sp3_F_contig7827_15973_1)

2. rxn02467
   4-(2-aminophenyl)-2,4-dioxobutanoate -> kynurenate + H2O + H+  (cytosol)

3. rxn02780
   4-(2-amino-3-hydroxyphenyl)-2,4-dioxobutanoate -> xanthurenate + H2O  (cytosol)

Subsystem: L-tryptophan degradation XI (mammalian, via kynurenine)